Glycerolipid metabolism in an organism or community that the file does not name
Subsystem of Model Exported from COBRA Toolbox (jensenlab/BacterAI), a genome-scale metabolic model of an organism or community that the file does not name. It holds 3 reactions and 4 genes.
The model file names no subsystems; reactions are grouped by the subsystem or pathway that their identifiers have in BiGG, VMH, KEGG or MetaCyc, so a group may be only a fragment of its pathway.

- NAD + Glycerol ⇌ NADH + H+ + Glycerone in the cytosol. Glycerol:NAD+ oxidoreductase (EC 1.1.1.6), encoded by SMU_1309c or SMU_495.
- ATP + 1,2-Diacyl-sn-glycerol → ADP + 1,2-diacyl-sn-glycerol 3-phosphate in the cytosol. ATP:1,2-diacylglycerol 3-phosphotransferase (EC 2.7.1.107), encoded by SMU_1542c.
- H2O + 1,2-diacyl-sn-glycerol 3-phosphate → Phosphate + H+ + 1,2-Diacyl-sn-glycerol in the cytosol. 1,2-Diacyl-sn-glycerol 3-phosphate phosphohydrolase (EC 3.1.3.4), encoded by SMU_Gap10.